updated_calvin_cycle (AzizBenA/iABA974_SoF1_GEM): 4 hydroxyphenylacetate catabolism
Organism: an organism or community that the file does not name
11 reactions and 6 genes.
The model file names no subsystems; reactions are grouped by the subsystem or pathway that their identifiers have in BiGG, VMH, KEGG or MetaCyc, so a group may be only a fragment of its pathway.

reaction | equation | compartment | EC | gene rule | PMID
4 hydroxyphenylacetate 3 monooxygenase FADH2 | 4-Hydroxyphenylacetate + FADH2 + O2 → 3-4-Dihydroxyphenylacetate + FAD + H2O | cytosol | 1.14.14.9 | AAFOLC_16245 | -
3 4 dihydroxyphenylacetate 2 3 dioxygenase | 3-4-Dihydroxyphenylacetate + O2 → 2-Hydroxy-5-carboxymethylmuconate-Semialdehyde + H+ | cytosol | 1.13.11.15 | - | -
4 carboxy 2 hydroxymuconate 6 semialdehyde dehydrogenase | 2-Hydroxy-5-carboxymethylmuconate-Semialdehyde + H2O + NAD+ → 5-Carboxymethyl-2-hydroxymuconate + 2 H+ + NADH | cytosol | 1.1.1.312, 1.2.1.60 | - | -
5 carboxymethyl 2 hydroxymuconate delta isomerase | 5-Carboxymethyl-2-hydroxymuconate → 5-Carboxy-2-oxohept-3-enedioate | cytosol | 5.3.3.10 | - | -
5 carboxy 2 oxohept 3 enedioate decarboxylation | 5-Carboxy-2-oxohept-3-enedioate + H+ → 2-Hydroxyhepta-2-4-dienedioate + CO2 | cytosol | - | AAFOLC_08715 or AAFOLC_16100 | -
2hh24dd hydratase | 2-Hydroxyhepta-2-4-dienedioate + H2O → 4-Hydroxy-2-ketopimelate | cytosol | - | AAFOLC_18640 | -
4h2kpi Lyase | 4-Hydroxy-2-ketopimelate → Pyruvate + Succinic semialdehyde | cytosol | 4.1.2.52 | AAFOLC_18675 | -
4 hydroxyphenylacetate 3 monooxygenase FADH2 | 4 Hydroxyphenylacetic acid C8H8O3 + FADH2 + O2 → 3-4-Dihydroxyphenylacetate + FAD + H2O | cytosol | 1.14.14.9 | AAFOLC_16245 | -
3 4 dihydroxyphenylacetate 2 3 dioxygenase | 3-4-Dihydroxyphenylacetate + O2 → 2-Hydroxy-5-carboxymethylmuconate-Semialdehyde + H+ | cytosol | 1.13.11.15 | - | -
4 hydroxyphenylacetate 3 monooxygenase nadh | 4 Hydroxyphenylacetic acid C8H8O3 + H+ + NADH + O2 → 3-4-Dihydroxyphenylacetate + H2O + NAD+ | cytosol | 1.14.14.9 | AAFOLC_16245 | -
4 hydroxyphenylacetate 3 monooxygenase nadh | 4-Hydroxyphenylacetate + H+ + NADH + O2 → 3-4-Dihydroxyphenylacetate + H2O + NAD+ | cytosol | 1.14.14.9 | AAFOLC_07965 or AAFOLC_16245 | -